succinate to cytochrome c oxidase via plastocyanin in Ectocarpus
Subsystem of fwgem Ectocarpus sp6 SP, a genome-scale metabolic model of Ectocarpus. It holds 3 reactions and 11 genes.

1. Q-cycle (PLASTOQUINOL--PLASTOCYANIN-REDUCTASE-RXN)
   a plastoquinol [cytosol] + 2 an oxidized plastocyanin [cytosol] + 2 H+ [extracellular] → a plastoquinone [cytosol] + 2 a reduced plastocyanin [cytosol] + 4 H+ [cytosol]
   Genes: Ecto_sp6_S_contig90_18338_1

2. RXN1YI0-14
   succinate [extracellular] + a plastoquinone [cytosol] → fumarate [extracellular] + a plastoquinol [cytosol]
   Genes: (Ecto_sp6_S_contig6_14709_1) or (Ecto_sp6_S_contig37_10780_1) or (Ecto_sp6_S_contig81_17373_1) or (Ecto_sp6_S_contig40_11707_1)

3. cytochrome-c oxidase (RXN1YI0-22)
   4 a reduced plastocyanin [cytosol] + dioxygen [extracellular] + 8 H+ [extracellular] → 4 H+ [cytosol] + 4 an oxidized plastocyanin [cytosol] + 2 H2O [extracellular]
   Genes: (Ecto_sp6_S_contig7_16129_1) or (Ecto_sp6_S_contig49_13058_1) or (Ecto_sp6_S_contig29_8665_1) or (Ecto_sp6_S_contig328_9842_1) or (Ecto_sp6_S_contig323_9818_1) or (Ecto_sp6_S_contig323_9814_1)